One subsystem of MGYG000314508.gff (ParkinsonLab/ChickenGIT_modeling), a genome-scale metabolic model of an organism or community that the file does not name: 9 reactions and 2 genes.
The model file names no subsystems; reactions are grouped by the subsystem or pathway that their identifiers have in BiGG, VMH, KEGG or MetaCyc, so a group may be only a fragment of its pathway.

1. (2E,6E)-farnesyl-diphosphate:isopentenyl-diphosphate cistransferase (adding 8 isopentenyl units), EC 2.5.1.31
   7 Isopentenyldiphosphate + trans,trans,cis-Geranylgeranyl diphosphate → 7 PPi + 7 H+ + Bactoprenyl diphosphate  (cytosol)
   Genes: MGYG000314508_21_20603_19911

2. Undecaprenyl-diphosphate phosphohydrolase, EC 3.6.1.27
   H2O + Bactoprenyl diphosphate → Phosphate + 2 H+ + Undecaprenylphosphate  (cytosol)
   Genes: MGYG000314508_9_39552_38755

3. trans,trans,cis-geranylgeranyl-diphosphate:isopentenyl-diphosphate, EC 2.5.1.31
   H+ + Isopentenyldiphosphate + trans,trans,cis-Geranylgeranyl diphosphate → PPi + ditrans,dicis-Pentaprenyl diphosphate  (cytosol)
   Genes: MGYG000314508_21_20603_19911

4. ditrans,dicis-pentaprenyl-diphosphate:isopentenyl-diphosphate, EC 2.5.1.31
   Isopentenyldiphosphate + ditrans,dicis-Pentaprenyl diphosphate → PPi + H+ + ditrans,tricis-Hexaprenyl diphosphate  (cytosol)
   Genes: MGYG000314508_21_20603_19911

5. ditrans,tricis-hexaprenyl-diphosphate:isopentenyl-diphosphate, EC 2.5.1.31
   Isopentenyldiphosphate + ditrans,tricis-Hexaprenyl diphosphate → PPi + H+ + ditrans,tetracis-Heptaprenyl diphosphate  (cytosol)
   Genes: MGYG000314508_21_20603_19911

6. ditrans,tetracis-heptaprenyl-diphosphate:isopentenyl-diphosphate, EC 2.5.1.31
   Isopentenyldiphosphate + ditrans,tetracis-Heptaprenyl diphosphate → PPi + H+ + ditrans,pentacis-Octaprenyl diphosphate  (cytosol)
   Genes: MGYG000314508_21_20603_19911

7. ditrans,pentacis-octaprenyl-diphosphate:isopentenyl-diphosphate, EC 2.5.1.31
   Isopentenyldiphosphate + ditrans,pentacis-Octaprenyl diphosphate → PPi + H+ + ditrans,hexacis-Nonaprenyl diphosphate  (cytosol)
   Genes: MGYG000314508_21_20603_19911

8. ditrans,hexacis-nonaprenyl-diphosphate:isopentenyl-diphosphate, EC 2.5.1.31
   Isopentenyldiphosphate + ditrans,hexacis-Nonaprenyl diphosphate → PPi + 3 H+ + all trans Decaprenyl diphosphate  (cytosol)
   Genes: MGYG000314508_21_20603_19911

9. Di-trans-poly-cis-decaprenylcistransferase, EC 2.5.1.31
   Isopentenyldiphosphate + all trans Decaprenyl diphosphate → PPi + H+ + Bactoprenyl diphosphate  (cytosol)
   Genes: MGYG000314508_21_20603_19911

Subsystem: di-trans,poly-cis-undecaprenyl phosphate biosynthesis